SRR22360816_bin.25 (ParkinsonLab/Chicken_microbiome): UDP-N-acetylmuramoyl-pentapeptide biosynthesis I (meso-diaminopimelate containing)
Organism: an organism or community that the file does not name
5 reactions and 5 genes.

1. Phosphoenolpyruvate:UDP-N-acetyl-D-glucosamine 1-carboxyvinyl-transferase (rxn00461_c0), EC 2.5.1.7
   UDP-N-acetylglucosamine + Phosphoenolpyruvate => Phosphate + UDP-N-acetylglucosamine enolpyruvate  (cytosol)
   Genes: k141_89269_8725_9975 or k141_99783_12393_13631

2. UDP-N-acetylmuramate:NADP+ oxidoreductase (rxn02284_c0), EC 1.3.1.98, 1.1.1.158
   H+ + NADH + UDP-N-acetylglucosamine enolpyruvate => NAD + UDP-MurNAc  (cytosol)
   Genes: k141_111537_39846_38956

3. UDP-N-acetylmuramate:NADP+ oxidoreductase (rxn02285_c0), EC 1.3.1.98, 1.1.1.158
   H+ + NADPH + UDP-N-acetylglucosamine enolpyruvate => NADP + UDP-MurNAc  (cytosol)
   Genes: k141_111537_39846_38956

4. UDP-N-acetylmuramoyl-L-alanine:D-glutamate ligase(ADP-forming) (rxn02008_c0), EC 6.3.2.9
   ATP + D-Glutamate + UDP-N-acetylmuramoyl-L-alanine => Phosphate + H+ + ADP + UDP-N-acetylmuramoyl-L-alanyl-D-glutamate  (cytosol)
   Genes: k141_146163_2443_3786

5. UDP-N-acetylmuramoyl-L-alanyl-D-glutamate:(L)-meso-2,6-diaminoheptanedioate gamma-ligase (ADP-forming) (rxn02011_c0), EC 6.3.2.13
   ATP + meso-2,6-Diaminopimelate + UDP-N-acetylmuramoyl-L-alanyl-D-glutamate => Phosphate + H+ + ADP + UDP-N-acetylmuramoyl-L-alanyl-D-gamma-glutamyl-meso-2-6-diaminopimelate  (cytosol)
   Genes: k141_111280_1289_6